A KEGG organism pathway
Organism: Rhizobium sp. Y9 (Prokaryotes > Bacteria > Alphaproteobacteria > Rhizobium)
Derived from the reference map by orthology, which does not show that the pathway is active here.
Only part of this genome's gene assignments is listed here. (part 4 of 8)

Reaction sequence 62 (genes listed for only part of it):
(5) Porphobilinogen <=> Hydroxymethylbilane. 4 Porphobilinogen + H2O <=> Hydroxymethylbilane + 4 Ammonia (R00084, EC 2.5.1.61). Catalysed by hydroxymethylbilane synthase: BLX90_10740.
(6) Hydroxymethylbilane <=> Uroporphyrinogen III. Hydroxymethylbilane <=> Uroporphyrinogen III + H2O (R03165, EC 4.2.1.75). Catalysed by uroporphyrinogen-III synthase: BLX90_10745.
(7) Uroporphyrinogen III <=> Coproporphyrinogen III. Uroporphyrinogen III <=> Coproporphyrinogen III + 4 CO2 (R03197, EC 4.1.1.37). Catalysed by uroporphyrinogen decarboxylase: BLX90_11635.
(8) Coproporphyrinogen III <=> Protoporphyrinogen IX. Coproporphyrinogen III + Oxygen <=> Protoporphyrinogen IX + 2 CO2 + 2 H2O (R03220, EC 1.3.3.3). Catalysed by coproporphyrinogen III oxidase: BLX90_08765. Alternatively: Coproporphyrinogen III + 2 S-Adenosyl-L-methionine <=> Protoporphyrinogen IX + 2 CO2 + 2 L-Methionine + 2 5'-Deoxyadenosine (R06895, EC 1.3.98.3). Catalysed by oxygen-independent coproporphyrinogen III oxidase: BLX90_05885.
(9) Protoporphyrinogen IX <=> Protoporphyrin. Reaction R03222 or R09489 or R12605.
(10) Protoporphyrin <=> Heme. Protoporphyrin + Fe2+ <=> Heme + 2 H+ (R00310, EC 4.98.1.1). Catalysed by protoporphyrin/coproporphyrin ferrochelatase: BLX90_16790.

Reaction sequence 63 (genes listed for only part of it):
(1) Cob(II)yrinate a,c diamide <=> Adenosyl cobyrinate a,c diamide. 2 ATP + 2 Cob(II)yrinate a,c diamide + [Reduced NADPH---hemoprotein reductase] <=> 2 Triphosphate + 2 Adenosyl cobyrinate a,c diamide + [Oxidized NADPH---hemoprotein reductase] (R12184, EC 2.5.1.17). Catalysed by cob(I)alamin adenosyltransferase: BLX90_16165; cob(I)alamin adenosyltransferase: BLX90_11500.
(2) Adenosyl cobyrinate a,c diamide <=> Adenosyl cobyrinate hexaamide. Adenosyl cobyrinate a,c diamide + 4 L-Glutamine + 4 ATP + 4 H2O <=> Adenosyl cobyrinate hexaamide + 4 L-Glutamate + 4 Orthophosphate + 4 ADP (R05225, EC 6.3.5.10). Catalysed by adenosylcobyric acid synthase: BLX90_11505.
(3) Adenosyl cobyrinate hexaamide <=> Adenosyl cobinamide. ATP + Adenosyl cobyrinate hexaamide + (R)-1-Aminopropan-2-ol <=> ADP + Orthophosphate + Adenosyl cobinamide (R07302, EC 6.3.1.10). Catalysed by adenosylcobinamide-phosphate synthase: BLX90_11510.
(4) Adenosyl cobinamide <=> Adenosyl cobinamide phosphate. Adenosyl cobinamide + ATP <=> Adenosyl cobinamide phosphate + ADP (R05221, EC 2.7.1.156). Catalysed by adenosylcobinamide kinase / adenosylcobinamide-phosphate guanylyltransferase: BLX90_05645. Alternatively: Adenosyl cobinamide + GTP <=> Adenosyl cobinamide phosphate + GDP (R06558, EC 2.7.1.156). Catalysed by adenosylcobinamide kinase / adenosylcobinamide-phosphate guanylyltransferase: BLX90_05645.
- Alternative to steps 3-4: Adenosyl cobyrinate hexaamide <=> Adenosyl cobinamide phosphate. Adenosyl cobyrinate hexaamide + D-1-Aminopropan-2-ol O-phosphate + ATP <=> Adenosyl cobinamide phosphate + ADP + Orthophosphate (R06529, EC 6.3.1.10). Catalysed by adenosylcobinamide-phosphate synthase: BLX90_11510.
(5) Adenosyl cobinamide phosphate <=> Adenosine-GDP-cobinamide. Adenosyl cobinamide phosphate + GTP <=> Adenosine-GDP-cobinamide + Diphosphate (R05222, EC 2.7.7.62). Catalysed by adenosylcobinamide kinase / adenosylcobinamide-phosphate guanylyltransferase: BLX90_05645.
(6) New starting compound: Dimethylbenzimidazole <=> N1-(5-Phospho-alpha-D-ribosyl)-5,6-dimethylbenzimidazole. Nicotinate D-ribonucleotide + Dimethylbenzimidazole <=> Nicotinate + N1-(5-Phospho-alpha-D-ribosyl)-5,6-dimethylbenzimidazole + H+ (R04148, EC 2.4.2.21). Catalysed by nicotinate-nucleotide--dimethylbenzimidazole phosphoribosyltransferase: BLX90_07260.
(7) N1-(5-Phospho-alpha-D-ribosyl)-5,6-dimethylbenzimidazole <=> alpha-Ribazole. Reaction R04594.
(8) Adenosine-GDP-cobinamide + alpha-Ribazole <=> Cobamide coenzyme. Cobamide coenzyme + GMP <=> Adenosine-GDP-cobinamide + alpha-Ribazole (R05223, EC 2.7.8.26). Catalysed by adenosylcobinamide-GDP ribazoletransferase: BLX90_07265.

Reaction sequence 64 (genes listed for only part of it):
(1) GTP <=> 2,5-Diamino-6-(5-phospho-D-ribosylamino)pyrimidin-4(3H)-one. GTP + 4 H2O <=> Formate + 2,5-Diamino-6-(5-phospho-D-ribosylamino)pyrimidin-4(3H)-one + 2 Orthophosphate (R00425, EC 3.5.4.25). Catalysed by 3,4-dihydroxy 2-butanone 4-phosphate synthase / GTP cyclohydrolase II: BLX90_02045.
(2) 2,5-Diamino-6-(5-phospho-D-ribosylamino)pyrimidin-4(3H)-one <=> 5-Amino-6-(5'-phosphoribosylamino)uracil. 2,5-Diamino-6-(5-phospho-D-ribosylamino)pyrimidin-4(3H)-one + H2O <=> 5-Amino-6-(5'-phosphoribosylamino)uracil + Ammonia (R03459, EC 3.5.4.26). Catalysed by diaminohydroxyphosphoribosylaminopyrimidine deaminase / 5-amino-6-(5-phosphoribosylamino)uracil reductase: BLX90_04100.
(3) 5-Amino-6-(5'-phosphoribosylamino)uracil <=> 5-Amino-6-(5'-phospho-D-ribitylamino)uracil. 5-Amino-6-(5'-phospho-D-ribitylamino)uracil + NADP+ <=> 5-Amino-6-(5'-phosphoribosylamino)uracil + NADPH + H+ (R03458, EC 1.1.1.193). Catalysed by diaminohydroxyphosphoribosylaminopyrimidine deaminase / 5-amino-6-(5-phosphoribosylamino)uracil reductase: BLX90_04100.
(4) 5-Amino-6-(5'-phospho-D-ribitylamino)uracil <=> 5-Amino-6-(1-D-ribitylamino)uracil. Reaction R07280.
(5) New starting compound: D-Ribulose 5-phosphate <=> L-3,4-Dihydroxybutan-2-one 4-phosphate. D-Ribulose 5-phosphate <=> L-3,4-Dihydroxybutan-2-one 4-phosphate + Formate (R07281, EC 4.1.99.12). Catalysed by 3,4-dihydroxy 2-butanone 4-phosphate synthase: BLX90_07280; 3,4-dihydroxy 2-butanone 4-phosphate synthase / GTP cyclohydrolase II: BLX90_02045.
(6) 5-Amino-6-(1-D-ribitylamino)uracil + L-3,4-Dihydroxybutan-2-one 4-phosphate <=> 6,7-Dimethyl-8-(D-ribityl)lumazine. 5-Amino-6-(1-D-ribitylamino)uracil + L-3,4-Dihydroxybutan-2-one 4-phosphate <=> 6,7-Dimethyl-8-(D-ribityl)lumazine + 2 H2O + Orthophosphate (R04457, EC 2.5.1.78). Catalysed by 6,7-dimethyl-8-ribityllumazine synthase: BLX90_04115.
(7) 6,7-Dimethyl-8-(D-ribityl)lumazine <=> Riboflavin. 2 6,7-Dimethyl-8-(D-ribityl)lumazine <=> Riboflavin + 5-Amino-6-(1-D-ribitylamino)uracil (R00066, EC 2.5.1.9). Catalysed by riboflavin synthase: BLX90_04105.
(8) Riboflavin <=> FMN. ATP + Riboflavin <=> ADP + FMN (R00549, EC 2.7.1.26). Catalysed by riboflavin kinase / FMN adenylyltransferase: BLX90_01710.
(9) FMN <=> FAD. ATP + FMN <=> Diphosphate + FAD (R00161, EC 2.7.7.2). Catalysed by riboflavin kinase / FMN adenylyltransferase: BLX90_01710.

Reaction sequence 65 (genes listed for only part of it):
(1) L-Leucine <=> 4-Methyl-2-oxopentanoate. L-Leucine + 2-Oxoglutarate <=> 4-Methyl-2-oxopentanoate + L-Glutamate (R01090, EC 2.6.1.42). Catalysed by branched-chain amino acid aminotransferase: BLX90_02645.
(2) 4-Methyl-2-oxopentanoate + Enzyme N6-(lipoyl)lysine => [Dihydrolipoyllysine-residue (2-methylpropanoyl)transferase] S-(3-methylbutanoyl)dihydrolipoyllysine. 4-Methyl-2-oxopentanoate + Thiamin diphosphate <=> 3-Methyl-1-hydroxybutyl-ThPP + CO2 (R07601, EC 1.2.4.4). Catalysed by 2-oxoisovalerate dehydrogenase E1 component subunit alpha: BLX90_15660; 2-oxoisovalerate dehydrogenase E1 component subunit beta: BLX90_15655. Then: 3-Methyl-1-hydroxybutyl-ThPP + Enzyme N6-(lipoyl)lysine <=> [Dihydrolipoyllysine-residue (2-methylpropanoyl)transferase] S-(3-methylbutanoyl)dihydrolipoyllysine + Thiamin diphosphate (R07602, EC 1.2.4.4). Catalysed by 2-oxoisovalerate dehydrogenase E1 component subunit alpha: BLX90_15660; 2-oxoisovalerate dehydrogenase E1 component subunit beta: BLX90_15655.
(3) [Dihydrolipoyllysine-residue (2-methylpropanoyl)transferase] S-(3-methylbutanoyl)dihydrolipoyllysine <=> 3-Methylbutanoyl-CoA + Enzyme N6-(dihydrolipoyl)lysine. 3-Methylbutanoyl-CoA + Enzyme N6-(dihydrolipoyl)lysine <=> CoA + [Dihydrolipoyllysine-residue (2-methylpropanoyl)transferase] S-(3-methylbutanoyl)dihydrolipoyllysine (R04097, EC 2.3.1.168). Catalysed by 2-oxoisovalerate dehydrogenase E2 component (dihydrolipoyl transacylase): BLX90_15650.
(4) Enzyme N6-(dihydrolipoyl)lysine <=> Enzyme N6-(lipoyl)lysine. Reaction R07618 (BLX90_05165, BLX90_10640), as in step 3 of reaction sequence 11.
(5) From the product of step 3: 3-Methylbutanoyl-CoA <=> 3-Methylcrotonyl-CoA. 3-Methylbutanoyl-CoA + FAD <=> 3-Methylcrotonyl-CoA + FADH2 (R04095, EC 1.3.8.4, 1.3.8.7). Catalysed by acyl-CoA dehydrogenase: BLX90_10350; isovaleryl-CoA dehydrogenase: BLX90_15675.
(6) 3-Methylcrotonyl-CoA <=> 3-Methylglutaconyl-CoA. ATP + 3-Methylcrotonyl-CoA + HCO3- <=> ADP + Orthophosphate + 3-Methylglutaconyl-CoA (R04138, EC 6.4.1.4). Catalysed by 3-methylcrotonyl-CoA carboxylase alpha subunit: BLX90_15685; 3-methylcrotonyl-CoA carboxylase beta subunit: BLX90_15680.
(7) 3-Methylglutaconyl-CoA <=> (S)-3-Hydroxy-3-methylglutaryl-CoA. Reaction R02085.
(8) (S)-3-Hydroxy-3-methylglutaryl-CoA <=> Acetoacetate. (S)-3-Hydroxy-3-methylglutaryl-CoA <=> Acetyl-CoA + Acetoacetate (R01360, EC 4.1.3.4). Catalysed by hydroxymethylglutaryl-CoA lyase: BLX90_13520, BLX90_15690.

Reaction sequence 66 (genes listed for only part of it):
(1) L-Aspartate <=> 4-Phospho-L-aspartate. Reaction R00480 (BLX90_19535), as in step 1 of reaction sequence 6.
(2) 4-Phospho-L-aspartate <=> L-Aspartate 4-semialdehyde. Reaction R02291 (BLX90_09930), as in step 2 of reaction sequence 6.
(3) L-Aspartate 4-semialdehyde <=> L-Homoserine. Reaction R01773 (BLX90_05830), as in step 3 of reaction sequence 18. Alternatively: Reaction R01775 (BLX90_05830), as in step 3 of reaction sequence 18.
(4) L-Homoserine <=> O-Succinyl-L-homoserine. Succinyl-CoA + L-Homoserine <=> CoA + O-Succinyl-L-homoserine (R01777, EC 2.3.1.46). Catalysed by homoserine O-succinyltransferase/O-acetyltransferase: BLX90_11065.
(5) O-Succinyl-L-homoserine <=> L-Cystathionine. Reaction R03260.
(6) From the product of step 3: L-Homoserine <=> O-Phospho-L-homoserine. Reaction R01771 (BLX90_02155), as in step 4 of reaction sequence 18.
(7) O-Phospho-L-homoserine <=> L-Cystathionine. Reaction R13363.
(8) L-Cystathionine <=> L-Homocysteine. L-Cystathionine + H2O <=> L-Homocysteine + Ammonia + Pyruvate (R01286, EC 4.4.1.13). Catalysed by cysteine-S-conjugate beta-lyase: BLX90_05785.
(9) L-Homocysteine <=> L-Methionine. 5-Methyltetrahydrofolate + L-Homocysteine <=> Tetrahydrofolate + L-Methionine (R00946, EC 2.1.1.13). Catalysed by 5-methyltetrahydrofolate--homocysteine methyltransferase: BLX90_08325.

Reaction sequence 67 (genes listed for only part of it):
(1) D-Glyceraldehyde 3-phosphate + Pyruvate <=> 1-Deoxy-D-xylulose 5-phosphate. Pyruvate + D-Glyceraldehyde 3-phosphate <=> 1-Deoxy-D-xylulose 5-phosphate + CO2 (R05636, EC 2.2.1.7). Catalysed by 1-deoxy-D-xylulose-5-phosphate synthase: BLX90_02005.
(2) 1-Deoxy-D-xylulose 5-phosphate <=> 2-C-Methyl-D-erythritol 4-phosphate. 2-C-Methyl-D-erythritol 4-phosphate + NADP+ <=> 1-Deoxy-D-xylulose 5-phosphate + NADPH + H+ (R05688, EC 1.1.1.267). Catalysed by 1-deoxy-D-xylulose-5-phosphate reductoisomerase: BLX90_10545.
(3) 2-C-Methyl-D-erythritol 4-phosphate <=> 4-(Cytidine 5'-diphospho)-2-C-methyl-D-erythritol. 2-C-Methyl-D-erythritol 4-phosphate + CTP <=> 4-(Cytidine 5'-diphospho)-2-C-methyl-D-erythritol + Diphosphate (R05633, EC 2.7.7.60). Catalysed by 2-C-methyl-D-erythritol 4-phosphate cytidylyltransferase / 2-C-methyl-D-erythritol 2,4-cyclodiphosphate synthase: ispDF (BLX90_05205).
(4) 4-(Cytidine 5'-diphospho)-2-C-methyl-D-erythritol <=> 2-Phospho-4-(cytidine 5'-diphospho)-2-C-methyl-D-erythritol. 4-(Cytidine 5'-diphospho)-2-C-methyl-D-erythritol + ATP <=> 2-Phospho-4-(cytidine 5'-diphospho)-2-C-methyl-D-erythritol + ADP (R05634, EC 2.7.1.148). Catalysed by 4-diphosphocytidyl-2-C-methyl-D-erythritol kinase: BLX90_01420.
(5) 2-Phospho-4-(cytidine 5'-diphospho)-2-C-methyl-D-erythritol <=> 2-C-Methyl-D-erythritol 2,4-cyclodiphosphate. 2-Phospho-4-(cytidine 5'-diphospho)-2-C-methyl-D-erythritol <=> 2-C-Methyl-D-erythritol 2,4-cyclodiphosphate + CMP (R05637, EC 4.6.1.12). Catalysed by 2-C-methyl-D-erythritol 4-phosphate cytidylyltransferase / 2-C-methyl-D-erythritol 2,4-cyclodiphosphate synthase: ispDF.
(6) 2-C-Methyl-D-erythritol 2,4-cyclodiphosphate <=> 1-Hydroxy-2-methyl-2-butenyl 4-diphosphate. 2-C-Methyl-D-erythritol 2,4-cyclodiphosphate + 2 Reduced ferredoxin <=> 1-Hydroxy-2-methyl-2-butenyl 4-diphosphate + H2O + 2 Oxidized ferredoxin (R08689, EC 1.17.7.1). Catalysed by (E)-4-hydroxy-3-methylbut-2-enyl-diphosphate synthase: BLX90_11090. Alternatively: 1-Hydroxy-2-methyl-2-butenyl 4-diphosphate + H2O + Oxidized flavodoxin <=> 2-C-Methyl-D-erythritol 2,4-cyclodiphosphate + Reduced flavodoxin (R10859, EC 1.17.7.3). Catalysed by (E)-4-hydroxy-3-methylbut-2-enyl-diphosphate synthase: BLX90_11090.
(7) 1-Hydroxy-2-methyl-2-butenyl 4-diphosphate <=> Isopentenyl diphosphate. 1-Hydroxy-2-methyl-2-butenyl 4-diphosphate + 2 Reduced ferredoxin + 2 H+ <=> Isopentenyl diphosphate + 2 Oxidized ferredoxin + H2O (R05884, EC 1.17.7.4). Catalysed by 4-hydroxy-3-methylbut-2-en-1-yl diphosphate reductase: BLX90_02150.
(8) Isopentenyl diphosphate <=> Dimethylallyl diphosphate. Reaction R01123.

Reaction sequence 68 (genes listed for only part of it):
(1) Malonyl-[acyl-carrier protein] <=> Malonyl-[acp] methyl ester. Reaction R09543.
(2) Malonyl-[acp] methyl ester <=> 3-Ketoglutaryl-[acp] methyl ester. Malonyl-[acp] methyl ester + Malonyl-[acyl-carrier protein] <=> 3-Ketoglutaryl-[acp] methyl ester + CO2 + Acyl-carrier protein (R10115, EC 2.3.1.179, 2.3.1.41). Catalysed by 3-oxoacyl-[acyl-carrier-protein] synthase I: BLX90_12345; 3-oxoacyl-[acyl-carrier-protein] synthase II: BLX90_03750, BLX90_05865, BLX90_05870, BLX90_23325.
(3) 3-Ketoglutaryl-[acp] methyl ester <=> 3-Hydroxyglutaryl-[acp] methyl ester. 3-Ketoglutaryl-[acp] methyl ester + NADPH + H+ <=> 3-Hydroxyglutaryl-[acp] methyl ester + NADP+ (R10116, EC 1.1.1.100). Catalysed by 3-oxoacyl-[acyl-carrier protein] reductase: BLX90_03245, BLX90_03740, BLX90_17260, BLX90_17760, BLX90_22885, BLX90_22905.
(4) 3-Hydroxyglutaryl-[acp] methyl ester <=> Enoylglutaryl-[acp] methyl ester. 3-Hydroxyglutaryl-[acp] methyl ester <=> Enoylglutaryl-[acp] methyl ester + H2O (R10117, EC 4.2.1.59). Catalysed by 3-hydroxyacyl-[acyl-carrier-protein] dehydratase: BLX90_05070, BLX90_05875.
(5) Enoylglutaryl-[acp] methyl ester <=> Glutaryl-[acp] methyl ester. Enoylglutaryl-[acp] methyl ester + NADPH + H+ <=> Glutaryl-[acp] methyl ester + NADP+ (R10118, EC 1.3.1.10). Catalysed by enoyl-[acyl-carrier protein] reductase I: BLX90_02065, BLX90_12340.
(6) Glutaryl-[acp] methyl ester <=> 3-Ketopimeloyl-[acp] methyl ester. Glutaryl-[acp] methyl ester + Malonyl-[acyl-carrier protein] <=> 3-Ketopimeloyl-[acp] methyl ester + CO2 + Acyl-carrier protein (R10119, EC 2.3.1.179, 2.3.1.41). Catalysed by 3-oxoacyl-[acyl-carrier-protein] synthase I: BLX90_12345; 3-oxoacyl-[acyl-carrier-protein] synthase II: BLX90_03750, BLX90_05865, BLX90_05870, BLX90_23325.
(7) 3-Ketopimeloyl-[acp] methyl ester <=> 3-Hydroxypimeloyl-[acp] methyl ester. 3-Ketopimeloyl-[acp] methyl ester + NADPH + H+ <=> 3-Hydroxypimeloyl-[acp] methyl ester + NADP+ (R10120, EC 1.1.1.100). Catalysed by 3-oxoacyl-[acyl-carrier protein] reductase: BLX90_03245, BLX90_03740, BLX90_17260, BLX90_17760, BLX90_22885, BLX90_22905.
(8) 3-Hydroxypimeloyl-[acp] methyl ester <=> Enoylpimeloyl-[acp] methyl ester. 3-Hydroxypimeloyl-[acp] methyl ester <=> Enoylpimeloyl-[acp] methyl ester + H2O (R10121, EC 4.2.1.59). Catalysed by 3-hydroxyacyl-[acyl-carrier-protein] dehydratase: BLX90_05070, BLX90_05875.
(9) Enoylpimeloyl-[acp] methyl ester <=> Pimeloyl-[acyl-carrier protein] methyl ester. Enoylpimeloyl-[acp] methyl ester + NADPH + H+ <=> Pimeloyl-[acyl-carrier protein] methyl ester + NADP+ (R10122, EC 1.3.1.10). Catalysed by enoyl-[acyl-carrier protein] reductase I: BLX90_02065, BLX90_12340.
(10) Pimeloyl-[acyl-carrier protein] methyl ester <=> Pimeloyl-[acyl-carrier protein]. Reaction R09725.

Reaction sequence 69 (genes listed for only part of it):
(1) Chorismate <=> 4-Hydroxybenzoate. Reaction R01302.
(2) 4-Hydroxybenzoate + all-trans-Polyprenyl diphosphate <=> 4-Hydroxy-3-polyprenylbenzoate. all-trans-Polyprenyl diphosphate + 4-Hydroxybenzoate <=> 4-Hydroxy-3-polyprenylbenzoate + Diphosphate (R05000, EC 2.5.1.39). Catalysed by 4-hydroxybenzoate polyprenyltransferase: BLX90_01525.
(3) 4-Hydroxy-3-polyprenylbenzoate <=> 2-Polyprenylphenol. 2-Polyprenylphenol + CO2 <=> 4-Hydroxy-3-polyprenylbenzoate (R04985, EC 4.1.1.98). Catalysed by 4-hydroxy-3-polyprenylbenzoate decarboxylase: BLX90_23880; flavin prenyltransferase: BLX90_23875.
(4) 2-Polyprenylphenol <=> 2-Polyprenyl-6-hydroxyphenol. 2-Polyprenylphenol + Prephenate + Acceptor <=> 2-Polyprenyl-6-hydroxyphenol + Phenylpyruvate + CO2 + Reduced acceptor (R13439, EC 1.97.1.15). Catalysed by 2-(all-trans-polyprenyl)phenol 6-hydroxylase (prephenate) UbiU: BLX90_23895; 2-(all-trans-polyprenyl)phenol 6-hydroxylase (prephenate) UbiV: BLX90_23900.
(5) 2-Polyprenyl-6-hydroxyphenol <=> 2-Polyprenyl-6-methoxyphenol. 2-Polyprenyl-6-hydroxyphenol + S-Adenosyl-L-methionine <=> 2-Polyprenyl-6-methoxyphenol + S-Adenosyl-L-homocysteine (R08769, EC 2.1.1.222). Catalysed by 2-polyprenyl-6-hydroxyphenyl methylase / 3-demethylubiquinone-9 3-methyltransferase: BLX90_15820.
(6) 2-Polyprenyl-6-methoxyphenol <=> 2-Methoxy-6-all-trans-polyprenyl-1,4-benzoquinol. 2-Polyprenyl-6-methoxyphenol + Prephenate + Acceptor <=> 2-Methoxy-6-all-trans-polyprenyl-1,4-benzoquinol + Phenylpyruvate + CO2 + Reduced acceptor (R13440, EC 1.97.1.15). Catalysed by 2-(all-trans-polyprenyl)phenol 6-hydroxylase (prephenate) UbiU: BLX90_23895; 2-(all-trans-polyprenyl)phenol 6-hydroxylase (prephenate) UbiV: BLX90_23900.
(7) 2-Methoxy-6-all-trans-polyprenyl-1,4-benzoquinol <=> 5-Methoxy-2-methyl-3-(all-trans-polyprenyl)benzene-1,4-diol. S-Adenosyl-L-methionine + 2-Methoxy-6-all-trans-polyprenyl-1,4-benzoquinol <=> S-Adenosyl-L-homocysteine + 5-Methoxy-2-methyl-3-(all-trans-polyprenyl)benzene-1,4-diol (R09737, EC 2.1.1.201). Catalysed by demethylmenaquinone methyltransferase / 2-methoxy-6-polyprenyl-1,4-benzoquinol methylase: BLX90_13140.
(8) 5-Methoxy-2-methyl-3-(all-trans-polyprenyl)benzene-1,4-diol <=> 3-Demethylubiquinol. 5-Methoxy-2-methyl-3-(all-trans-polyprenyl)benzene-1,4-diol + Prephenate + Acceptor <=> 3-Demethylubiquinol + Phenylpyruvate + CO2 + Reduced acceptor (R13441, EC 1.97.1.15). Catalysed by 2-(all-trans-polyprenyl)phenol 6-hydroxylase (prephenate) UbiU: BLX90_23895; 2-(all-trans-polyprenyl)phenol 6-hydroxylase (prephenate) UbiV: BLX90_23900.
(9) 3-Demethylubiquinol <=> Ubiquinol. S-Adenosyl-L-methionine + 3-Demethylubiquinol <=> S-Adenosyl-L-homocysteine + Ubiquinol (R12657, EC 2.1.1.64). Catalysed by 2-polyprenyl-6-hydroxyphenyl methylase / 3-demethylubiquinone-9 3-methyltransferase: BLX90_15820.

Reaction sequence 70:
(1) L-Glutamine <=> Carbamoyl phosphate. 2 ATP + L-Glutamine + HCO3- + H2O <=> 2 ADP + Orthophosphate + L-Glutamate + Carbamoyl phosphate (R00575, EC 6.3.5.5). Catalysed by carbamoyl-phosphate synthase large subunit: BLX90_08440; carbamoyl-phosphate synthase small subunit: BLX90_08405.
(2) Carbamoyl phosphate <=> N-Carbamoyl-L-aspartate. Carbamoyl phosphate + L-Aspartate <=> Orthophosphate + N-Carbamoyl-L-aspartate (R01397, EC 2.1.3.2). Catalysed by aspartate carbamoyltransferase catalytic subunit: BLX90_04710.
(3) N-Carbamoyl-L-aspartate <=> (S)-Dihydroorotate. (S)-Dihydroorotate + H2O <=> N-Carbamoyl-L-aspartate (R01993, EC 3.5.2.3). Catalysed by dihydroorotase: BLX90_00370, BLX90_04705, BLX90_20895.
(4) (S)-Dihydroorotate <=> Orotate. (S)-Dihydroorotate + Quinone <=> Orotate + Hydroquinone (R01868, EC 1.3.5.2). Catalysed by dihydroorotate dehydrogenase: BLX90_00680.
(5) Orotate + 5-Phospho-alpha-D-ribose 1-diphosphate <=> Orotidine 5'-phosphate. Orotidine 5'-phosphate + Diphosphate <=> Orotate + 5-Phospho-alpha-D-ribose 1-diphosphate (R01870, EC 2.4.2.10). Catalysed by orotate phosphoribosyltransferase: BLX90_00375.
(6) Orotidine 5'-phosphate <=> UMP. Orotidine 5'-phosphate <=> UMP + CO2 (R00965, EC 4.1.1.23). Catalysed by orotidine-5'-phosphate decarboxylase: BLX90_13030.

Reaction sequence 71 (genes listed for only part of it):
(1) Oxaloacetate + Propanoyl-CoA <=> 2-Methylcitrate. Reaction R00931.
(2) 2-Methylcitrate <=> 2-Methyl-trans-aconitate. Reaction R11263.
(3) 2-Methyl-trans-aconitate <=> (Z)-But-2-ene-1,2,3-tricarboxylate. Reaction R11264.
(4) (Z)-But-2-ene-1,2,3-tricarboxylate <=> (2S,3R)-3-Hydroxybutane-1,2,3-tricarboxylate. (2S,3R)-3-Hydroxybutane-1,2,3-tricarboxylate <=> (Z)-But-2-ene-1,2,3-tricarboxylate + H2O (R04425, EC 4.2.1.99). Catalysed by aconitate hydratase 2 / 2-methylisocitrate dehydratase: BLX90_13610; aconitate hydratase A / 2-methylisocitrate dehydratase: BLX90_10910, BLX90_23230.
(5) (2S,3R)-3-Hydroxybutane-1,2,3-tricarboxylate <=> Succinate. (2S,3R)-3-Hydroxybutane-1,2,3-tricarboxylate <=> Pyruvate + Succinate (R00409, EC 4.1.3.30). Catalysed by isocitrate/methylisocitrate lyase: BLX90_01325.
(6) Succinate <=> Fumarate. Reaction R02164 (BLX90_10695, BLX90_10690, BLX90_10700), as in step 5 of reaction sequence 11.
(7) Fumarate <=> (S)-Malate. Reaction R01082 (BLX90_05970), as in step 6 of reaction sequence 11.
(8) (S)-Malate <=> Oxaloacetate. Reaction R00342 (BLX90_10675), as in step 7 of reaction sequence 11. Alternatively: Reaction R00361 (BLX90_02345), as in step 7 of reaction sequence 11.

Reaction sequence 72 (genes listed for only part of it):
(1) Glycine <=> L-Serine. Reaction R00945 (glyA), as in step 4 of reaction sequence 21.
(2) L-Serine <=> Hydroxypyruvate. Reaction R00588.
(3) Hydroxypyruvate <=> D-Glycerate. D-Glycerate + NAD+ <=> Hydroxypyruvate + NADH + H+ (R01388, EC 1.1.1.26, 1.1.1.29, 1.1.1.81). Catalysed by glyoxylate reductase: BLX90_12000; glycerate dehydrogenase: BLX90_17695; glyoxylate/hydroxypyruvate reductase: BLX90_18945, BLX90_20110.
(4) D-Glycerate <=> 2-Phospho-D-glycerate. D-Glycerate + ATP <=> 2-Phospho-D-glycerate + ADP (R08572, EC 2.7.1.165). Catalysed by glycerate 2-kinase: BLX90_21085.
(5) 2-Phospho-D-glycerate <=> Phosphoenolpyruvate. Reaction R00658 (BLX90_05135), as in step 5 of reaction sequence 16.
(6) Phosphoenolpyruvate <=> Oxaloacetate. Reaction R00345.
(7) Oxaloacetate <=> (S)-Malate. Reaction R00342 (BLX90_10675), as in step 7 of reaction sequence 11.
(8) (S)-Malate <=> L-Malyl-CoA. Reaction R01256.
(9) L-Malyl-CoA <=> Glyoxylate. Reaction R00473.
(10) Glyoxylate <=> Glycine. Reaction R00588.

Reaction sequence 73 (genes listed for only part of it):
(1) D-Erythrose 4-phosphate <=> 4-Phospho-D-erythronate. Reaction R01825.
(2) 4-Phospho-D-erythronate <=> 2-Oxo-3-hydroxy-4-phosphobutanoate. Reaction R04210.
(3) 2-Oxo-3-hydroxy-4-phosphobutanoate <=> O-Phospho-4-hydroxy-L-threonine. O-Phospho-4-hydroxy-L-threonine + 2-Oxoglutarate <=> 2-Oxo-3-hydroxy-4-phosphobutanoate + L-Glutamate (R05085, EC 2.6.1.52). Catalysed by phosphoserine aminotransferase: BLX90_16465.
(4) O-Phospho-4-hydroxy-L-threonine <=> 2-Amino-3-oxo-4-phosphonooxybutyrate. O-Phospho-4-hydroxy-L-threonine + NAD+ <=> 2-Amino-3-oxo-4-phosphonooxybutyrate + NADH + H+ (R05681, EC 1.1.1.262). Catalysed by 4-hydroxythreonine-4-phosphate dehydrogenase: BLX90_03780.
(5) 2-Amino-3-oxo-4-phosphonooxybutyrate <=> 3-Amino-2-oxopropyl phosphate. 2-Amino-3-oxo-4-phosphonooxybutyrate <=> 3-Amino-2-oxopropyl phosphate + CO2 (R07406, EC 1.1.1.262). Catalysed by 4-hydroxythreonine-4-phosphate dehydrogenase: BLX90_03780.
(6) 3-Amino-2-oxopropyl phosphate <=> Pyridoxine phosphate. 3-Amino-2-oxopropyl phosphate + 1-Deoxy-D-xylulose 5-phosphate <=> Pyridoxine phosphate + Orthophosphate + 2 H2O (R05838, EC 2.6.99.2). Catalysed by pyridoxine 5-phosphate synthase: BLX90_07755.
(7) Pyridoxine phosphate <=> Pyridoxal phosphate. Pyridoxine phosphate + Oxygen <=> Hydrogen peroxide + Pyridoxal phosphate (R00278, EC 1.4.3.5). Catalysed by pyridoxamine 5'-phosphate oxidase: BLX90_02080.

Reaction sequence 74 (genes listed for only part of it):
(1) Sulfur-carrier protein <=> Adenylyl-[sulfur-carrier protein]. Reaction R07459.
(2) Adenylyl-[sulfur-carrier protein] <=> Thiocarboxy-[sulfur-carrier protein]. Reaction R07461.
(3) New starting compound: Glycine <=> Iminoglycine. Glycine + Oxygen <=> Iminoglycine + Hydrogen peroxide (R07463, EC 1.4.3.19). Catalysed by glycine oxidase: BLX90_09185, BLX90_10335.
(4) 1-Deoxy-D-xylulose 5-phosphate + Iminoglycine + Thiocarboxy-[sulfur-carrier protein] <=> 2-[(2R,5Z)-2-Carboxy-4-methylthiazol-5(2H)-ylidene]ethyl phosphate. 1-Deoxy-D-xylulose 5-phosphate + Iminoglycine + Thiocarboxy-[sulfur-carrier protein] <=> 2-[(2R,5Z)-2-Carboxy-4-methylthiazol-5(2H)-ylidene]ethyl phosphate + Sulfur-carrier protein + 2 H2O (R10247, EC 2.8.1.10). Catalysed by thiazole synthase: BLX90_10325.
(5) 2-[(2R,5Z)-2-Carboxy-4-methylthiazol-5(2H)-ylidene]ethyl phosphate <=> 2-(2-Carboxy-4-methylthiazol-5-yl)ethyl phosphate. Reaction R09977.
(6) New starting compound: Aminoimidazole ribotide <=> 4-Amino-2-methyl-5-(phosphooxymethyl)pyrimidine. Aminoimidazole ribotide + S-Adenosyl-L-methionine <=> 4-Amino-2-methyl-5-(phosphooxymethyl)pyrimidine + 5'-Deoxyadenosine + L-Methionine + Formate + CO (R03472, EC 4.1.99.17). Catalysed by phosphomethylpyrimidine synthase: BLX90_10340.
(7) 4-Amino-2-methyl-5-(phosphooxymethyl)pyrimidine <=> 4-Amino-5-hydroxymethyl-2-methylpyrimidine diphosphate. Reaction R04509 (BLX90_20770), as in step 3 of reaction sequence 37.
(8) 4-Amino-5-hydroxymethyl-2-methylpyrimidine diphosphate + 2-(2-Carboxy-4-methylthiazol-5-yl)ethyl phosphate <=> Thiamin monophosphate. 4-Amino-5-hydroxymethyl-2-methylpyrimidine diphosphate + 2-(2-Carboxy-4-methylthiazol-5-yl)ethyl phosphate <=> Thiamin monophosphate + Diphosphate + CO2 (R10712, EC 2.5.1.3). Catalysed by thiamine-phosphate pyrophosphorylase: BLX90_16685, BLX90_20775.
(9) Thiamin monophosphate <=> Thiamin diphosphate. Reaction R00617.

Reaction sequence 75 (genes listed for only part of it):
(1) Uracil <=> 5,6-Dihydrouracil. Reaction R00978 or R00977.
(2) 5,6-Dihydrouracil <=> 3-Ureidopropionate. 5,6-Dihydrouracil + H2O <=> 3-Ureidopropionate (R02269, EC 3.5.2.2). Catalysed by dihydropyrimidinase: BLX90_09395.
(3) 3-Ureidopropionate <=> beta-Alanine. 3-Ureidopropionate + H2O <=> beta-Alanine + CO2 + Ammonia (R00905, EC 3.5.1.6). Catalysed by beta-ureidopropionase / N-carbamoyl-L-amino-acid hydrolase: BLX90_09390.
(4) New starting compound: Thymine <=> (R)-5,6-Dihydrothymine. Reaction R01415 or R11026.
(5) (R)-5,6-Dihydrothymine <=> (R)-3-Ureidoisobutyrate. (R)-5,6-Dihydrothymine + H2O <=> (R)-3-Ureidoisobutyrate (R03055, EC 3.5.2.2). Catalysed by dihydropyrimidinase: BLX90_09395.
(6) (R)-3-Ureidoisobutyrate <=> (R)-3-Amino-2-methylpropanoate. (R)-3-Ureidoisobutyrate + H2O <=> (R)-3-Amino-2-methylpropanoate + CO2 + Ammonia (R04666, EC 3.5.1.6). Catalysed by beta-ureidopropionase / N-carbamoyl-L-amino-acid hydrolase: BLX90_09390.

Reaction sequence 76 (genes listed for only part of it):
(1) D-Glucuronate <=> D-Fructuronate. Reaction R01482.
(2) D-Fructuronate <=> D-Mannonate. D-Mannonate + NAD+ <=> D-Fructuronate + NADH + H+ (R02454, EC 1.1.1.57). Catalysed by fructuronate reductase: BLX90_19285.
(3) D-Mannonate <=> 2-Dehydro-3-deoxy-D-gluconate. D-Mannonate <=> 2-Dehydro-3-deoxy-D-gluconate + H2O (R05606, EC 4.2.1.8). Catalysed by mannonate dehydratase: BLX90_20960, BLX90_21490.
(4) 2-Dehydro-3-deoxy-D-gluconate <=> 2-Dehydro-3-deoxy-6-phospho-D-gluconate. ATP + 2-Dehydro-3-deoxy-D-gluconate <=> ADP + 2-Dehydro-3-deoxy-6-phospho-D-gluconate (R01541, EC 2.7.1.45). Catalysed by 2-dehydro-3-deoxygluconokinase: BLX90_09025.
(5) 2-Dehydro-3-deoxy-6-phospho-D-gluconate <=> Pyruvate + D-Glyceraldehyde 3-phosphate. Reaction R05605 (BLX90_14535), as in step 4 of reaction sequence 31.

Reaction sequence 77 (genes listed for only part of it):
(1) L-Valine <=> 3-Methyl-2-oxobutanoic acid. Reaction R01214 (BLX90_02645), as in step 5 of reaction sequence 3.
(2) 3-Methyl-2-oxobutanoic acid <=> 2-Dehydropantoate. 5,10-Methylenetetrahydrofolate + 3-Methyl-2-oxobutanoic acid + H2O <=> Tetrahydrofolate + 2-Dehydropantoate (R01226, EC 2.1.2.11). Catalysed by 3-methyl-2-oxobutanoate hydroxymethyltransferase: BLX90_15705.
(3) 2-Dehydropantoate <=> (R)-Pantoate. (R)-Pantoate + NADP+ <=> 2-Dehydropantoate + NADPH + H+ (R02472, EC 1.1.1.169). Catalysed by 2-dehydropantoate 2-reductase: BLX90_15040.
(4) New starting compound: L-Aspartate <=> beta-Alanine. Reaction R00489.
(5) (R)-Pantoate + beta-Alanine <=> Pantothenate. ATP + (R)-Pantoate + beta-Alanine <=> AMP + Diphosphate + Pantothenate (R02473, EC 6.3.2.1). Catalysed by pantoate--beta-alanine ligase: BLX90_15700.

Reaction sequence 78 (genes listed for only part of it):
(1) Xanthine <=> Urate. Reaction R02103 (BLX90_17190, BLX90_17785, BLX90_17185, BLX90_17790, BLX90_09085, BLX90_09090), as in step 7 of reaction sequence 22.
(2) Urate <=> 5-Hydroxyisourate. Urate + NADH + H+ + Oxygen <=> 5-Hydroxyisourate + NAD+ + H2O (R09514, EC 1.14.13.113). Catalysed by FAD-dependent urate hydroxylase: BLX90_17355.
(3) 5-Hydroxyisourate <=> 5-Hydroxy-2-oxo-4-ureido-2,5-dihydro-1H-imidazole-5-carboxylate. 5-Hydroxyisourate + H2O <=> 5-Hydroxy-2-oxo-4-ureido-2,5-dihydro-1H-imidazole-5-carboxylate (R06601, EC 3.5.2.17). Catalysed by 5-hydroxyisourate hydrolase: BLX90_09150.
(4) 5-Hydroxy-2-oxo-4-ureido-2,5-dihydro-1H-imidazole-5-carboxylate <=> (S)-Allantoin. Reaction R06604.
(5) (S)-Allantoin <=> Allantoate. (S)-Allantoin + H2O <=> Allantoate (R02425, EC 3.5.2.5). Catalysed by allantoinase: BLX90_09175.
(6) Allantoate <=> Urea. Reaction R02422.

Reaction sequence 79:
(1) Chorismate <=> Prephenate (R01715, EC 5.4.99.5). Catalysed by chorismate mutase: BLX90_10980, BLX90_22950.
(2) Prephenate <=> Phenylpyruvate. Prephenate <=> Phenylpyruvate + H2O + CO2 (R01373, EC 4.2.1.51). Catalysed by prephenate dehydratase: BLX90_12110.
(3) Phenylpyruvate <=> L-Phenylalanine. L-Phenylalanine + 2-Oxoglutarate <=> Phenylpyruvate + L-Glutamate (R00694, EC 2.6.1.1, 2.6.1.9). Catalysed by aspartate aminotransferase: BLX90_08525, BLX90_19630; histidinol-phosphate aminotransferase: BLX90_03340, BLX90_13420, BLX90_16270.

Reaction sequence 80 (genes listed for only part of it):
(1) L-Glutamate <=> 4-Aminobutanoate. Reaction R00261.
(2) 4-Aminobutanoate <=> Succinate semialdehyde. 4-Aminobutanoate + Pyruvate <=> Succinate semialdehyde + L-Alanine (R10178, EC 2.6.1.96). Catalysed by 4-aminobutyrate---pyruvate transaminase: BLX90_20720.

Name of this pathway: Metabolic pathways - Rhizobium sp. Y9
KEGG pathway rhiy01100
